# Fatty acid metabolism - Macrococcus equipercicus
KEGG pathway mequ01212
Organism: Macrococcus equipercicus (Prokaryotes > Bacteria > Bacilli > Macrococcus)
Genes are placed on KEGG's reference pathway by orthology. The organism may not use every step.
Only part of this genome's gene assignments is listed here.
Class: Pathway map

Fatty acid biosynthesis, elongation (module M00083, complete in this genome)
Step 1: Acetyl-[acyl-carrier protein] + Malonyl-[acyl-carrier protein] => Acetoacetyl-[acp]. Acetyl-[acyl-carrier protein] + Malonyl-[acyl-carrier protein] <=> Acetoacetyl-[acp] + CO2 + Acyl-carrier protein (R04355, EC 2.3.1.179). Catalysed by 3-oxoacyl-[acyl-carrier-protein] synthase II: fabF (KFV11_03535).
Step 2: Acetoacetyl-[acp] => (3R)-3-Hydroxybutanoyl-[acyl-carrier protein]. (3R)-3-Hydroxybutanoyl-[acyl-carrier protein] + NADP+ <=> Acetoacetyl-[acp] + NADPH + H+ (R04533, EC 1.1.1.100). Catalysed by 3-oxoacyl-[acyl-carrier protein] reductase: KFV11_02500, fabG (KFV11_04565), KFV11_04925.
Step 3: (3R)-3-Hydroxybutanoyl-[acyl-carrier protein] => But-2-enoyl-[acyl-carrier protein]. (3R)-3-Hydroxybutanoyl-[acyl-carrier protein] <=> But-2-enoyl-[acyl-carrier protein] + H2O (R04428, EC 4.2.1.59). Catalysed by 3-hydroxyacyl-[acyl-carrier-protein] dehydratase: fabZ (KFV11_09960).
Step 4: But-2-enoyl-[acyl-carrier protein] => Butyryl-[acp]. Butyryl-[acp] + NAD+ <=> But-2-enoyl-[acyl-carrier protein] + NADH + H+ (R04429, EC 1.3.1.9). Catalysed by enoyl-[acyl-carrier protein] reductase I: fabI (KFV11_03645). Alternatively: Butyryl-[acp] + NADP+ <=> But-2-enoyl-[acyl-carrier protein] + NADPH + H+ (R04430, EC 1.3.1.10). Catalysed by enoyl-[acyl-carrier protein] reductase I: fabI.
Step 5: Butyryl-[acp] + Malonyl-[acyl-carrier protein] => 3-Oxohexanoyl-[acp]. Butyryl-[acp] + Malonyl-[acyl-carrier protein] <=> 3-Oxohexanoyl-[acp] + CO2 + Acyl-carrier protein (R04952, EC 2.3.1.179). Catalysed by 3-oxoacyl-[acyl-carrier-protein] synthase II: fabF.
Step 6: 3-Oxohexanoyl-[acp] => (3R)-3-Hydroxyhexanoyl-[acyl-carrier protein]. (3R)-3-Hydroxyhexanoyl-[acyl-carrier protein] + NADP+ <=> 3-Oxohexanoyl-[acp] + NADPH + H+ (R04953, EC 1.1.1.100). Catalysed by 3-oxoacyl-[acyl-carrier protein] reductase: KFV11_02500, fabG, KFV11_04925.
Step 7: (3R)-3-Hydroxyhexanoyl-[acyl-carrier protein] => trans-Hex-2-enoyl-[acp]. (3R)-3-Hydroxyhexanoyl-[acyl-carrier protein] <=> trans-Hex-2-enoyl-[acp] + H2O (R04954, EC 4.2.1.59). Catalysed by 3-hydroxyacyl-[acyl-carrier-protein] dehydratase: fabZ.
Step 8: trans-Hex-2-enoyl-[acp] => Hexanoyl-[acp]. Hexanoyl-[acp] + NAD+ <=> trans-Hex-2-enoyl-[acp] + NADH + H+ (R04955, EC 1.3.1.9). Catalysed by enoyl-[acyl-carrier protein] reductase I: fabI. Alternatively: Hexanoyl-[acp] + NADP+ <=> trans-Hex-2-enoyl-[acp] + NADPH + H+ (R04956, EC 1.3.1.10). Catalysed by enoyl-[acyl-carrier protein] reductase I: fabI.
Step 9: Hexanoyl-[acp] + Malonyl-[acyl-carrier protein] => 3-Oxooctanoyl-[acp]. Hexanoyl-[acp] + Malonyl-[acyl-carrier protein] <=> 3-Oxooctanoyl-[acp] + CO2 + Acyl-carrier protein (R04957, EC 2.3.1.179). Catalysed by 3-oxoacyl-[acyl-carrier-protein] synthase II: fabF.
Step 10: 3-Oxooctanoyl-[acp] => (3R)-3-Hydroxyoctanoyl-[acyl-carrier protein]. (3R)-3-Hydroxyoctanoyl-[acyl-carrier protein] + NADP+ <=> 3-Oxooctanoyl-[acp] + NADPH + H+ (R04536, EC 1.1.1.100). Catalysed by 3-oxoacyl-[acyl-carrier protein] reductase: KFV11_02500, fabG, KFV11_04925.
Step 11: (3R)-3-Hydroxyoctanoyl-[acyl-carrier protein] => trans-Oct-2-enoyl-[acp]. (3R)-3-Hydroxyoctanoyl-[acyl-carrier protein] <=> trans-Oct-2-enoyl-[acp] + H2O (R04537, EC 4.2.1.59). Catalysed by 3-hydroxyacyl-[acyl-carrier-protein] dehydratase: fabZ.
Step 12: trans-Oct-2-enoyl-[acp] => Octanoyl-[acp]. Octanoyl-[acp] + NAD+ <=> trans-Oct-2-enoyl-[acp] + NADH + H+ (R04958, EC 1.3.1.9). Catalysed by enoyl-[acyl-carrier protein] reductase I: fabI. Alternatively: Octanoyl-[acp] + NADP+ <=> trans-Oct-2-enoyl-[acp] + NADPH + H+ (R04959, EC 1.3.1.10). Catalysed by enoyl-[acyl-carrier protein] reductase I: fabI.
Step 13: Octanoyl-[acp] + Malonyl-[acyl-carrier protein] => 3-Oxodecanoyl-[acp]. Octanoyl-[acp] + Malonyl-[acyl-carrier protein] <=> 3-Oxodecanoyl-[acp] + CO2 + Acyl-carrier protein (R04960, EC 2.3.1.179). Catalysed by 3-oxoacyl-[acyl-carrier-protein] synthase II: fabF.
Step 14: 3-Oxodecanoyl-[acp] => (3R)-3-Hydroxydecanoyl-[acyl-carrier protein]. (3R)-3-Hydroxydecanoyl-[acyl-carrier protein] + NADP+ <=> 3-Oxodecanoyl-[acp] + NADPH (R04534, EC 1.1.1.100). Catalysed by 3-oxoacyl-[acyl-carrier protein] reductase: KFV11_02500, fabG, KFV11_04925.
Step 15: (3R)-3-Hydroxydecanoyl-[acyl-carrier protein] => trans-Dec-2-enoyl-[acp]. (3R)-3-Hydroxydecanoyl-[acyl-carrier protein] <=> trans-Dec-2-enoyl-[acp] + H2O (R04535, EC 4.2.1.59). Catalysed by 3-hydroxyacyl-[acyl-carrier-protein] dehydratase: fabZ.
Step 16: trans-Dec-2-enoyl-[acp] => Decanoyl-[acp]. Decanoyl-[acp] + NAD+ <=> trans-Dec-2-enoyl-[acp] + NADH + H+ (R04961, EC 1.3.1.9). Catalysed by enoyl-[acyl-carrier protein] reductase I: fabI. Alternatively: Decanoyl-[acp] + NADP+ <=> trans-Dec-2-enoyl-[acp] + NADPH + H+ (R04962, EC 1.3.1.10). Catalysed by enoyl-[acyl-carrier protein] reductase I: fabI.
Step 17: Decanoyl-[acp] + Malonyl-[acyl-carrier protein] => 3-Oxododecanoyl-[acp]. Decanoyl-[acp] + Malonyl-[acyl-carrier protein] <=> 3-Oxododecanoyl-[acp] + CO2 + Acyl-carrier protein (R04963, EC 2.3.1.179). Catalysed by 3-oxoacyl-[acyl-carrier-protein] synthase II: fabF.
Step 18: 3-Oxododecanoyl-[acp] => (3R)-3-Hydroxydodecanoyl-[acyl-carrier protein]. (3R)-3-Hydroxydodecanoyl-[acyl-carrier protein] + NADP+ <=> 3-Oxododecanoyl-[acp] + NADPH + H+ (R04964, EC 1.1.1.100). Catalysed by 3-oxoacyl-[acyl-carrier protein] reductase: KFV11_02500, fabG, KFV11_04925.
Step 19: (3R)-3-Hydroxydodecanoyl-[acyl-carrier protein] => trans-Dodec-2-enoyl-[acp]. (3R)-3-Hydroxydodecanoyl-[acyl-carrier protein] <=> trans-Dodec-2-enoyl-[acp] + H2O (R04965, EC 4.2.1.59). Catalysed by 3-hydroxyacyl-[acyl-carrier-protein] dehydratase: fabZ.
Step 20: trans-Dodec-2-enoyl-[acp] => Dodecanoyl-[acyl-carrier protein]. Dodecanoyl-[acyl-carrier protein] + NAD+ <=> trans-Dodec-2-enoyl-[acp] + NADH + H+ (R04724, EC 1.3.1.9). Catalysed by enoyl-[acyl-carrier protein] reductase I: fabI. Alternatively: Dodecanoyl-[acyl-carrier protein] + NADP+ <=> trans-Dodec-2-enoyl-[acp] + NADPH + H+ (R04725, EC 1.3.1.10). Catalysed by enoyl-[acyl-carrier protein] reductase I: fabI.
Step 21: Dodecanoyl-[acyl-carrier protein] + Malonyl-[acyl-carrier protein] => 3-Oxotetradecanoyl-[acp]. Dodecanoyl-[acyl-carrier protein] + Malonyl-[acyl-carrier protein] <=> 3-Oxotetradecanoyl-[acp] + CO2 + Acyl-carrier protein (R04726, EC 2.3.1.179). Catalysed by 3-oxoacyl-[acyl-carrier-protein] synthase II: fabF.
Step 22: 3-Oxotetradecanoyl-[acp] => (3R)-3-Hydroxytetradecanoyl-[acyl-carrier protein]. (3R)-3-Hydroxytetradecanoyl-[acyl-carrier protein] + NADP+ <=> 3-Oxotetradecanoyl-[acp] + NADPH + H+ (R04566, EC 1.1.1.100). Catalysed by 3-oxoacyl-[acyl-carrier protein] reductase: KFV11_02500, fabG, KFV11_04925.
Step 23: (3R)-3-Hydroxytetradecanoyl-[acyl-carrier protein] => trans-Tetradec-2-enoyl-[acp]. (3R)-3-Hydroxytetradecanoyl-[acyl-carrier protein] <=> trans-Tetradec-2-enoyl-[acp] + H2O (R04568, EC 4.2.1.59). Catalysed by 3-hydroxyacyl-[acyl-carrier-protein] dehydratase: fabZ.
Step 24: trans-Tetradec-2-enoyl-[acp] => Tetradecanoyl-[acp]. Tetradecanoyl-[acp] + NAD+ <=> trans-Tetradec-2-enoyl-[acp] + NADH + H+ (R04966, EC 1.3.1.9). Catalysed by enoyl-[acyl-carrier protein] reductase I: fabI. Alternatively: Tetradecanoyl-[acp] + NADP+ <=> trans-Tetradec-2-enoyl-[acp] + NADPH + H+ (R04967, EC 1.3.1.10). Catalysed by enoyl-[acyl-carrier protein] reductase I: fabI.
Step 25: Tetradecanoyl-[acp] + Malonyl-[acyl-carrier protein] => 3-Oxohexadecanoyl-[acp]. Tetradecanoyl-[acp] + Malonyl-[acyl-carrier protein] <=> 3-Oxohexadecanoyl-[acp] + CO2 + Acyl-carrier protein (R04968, EC 2.3.1.179). Catalysed by 3-oxoacyl-[acyl-carrier-protein] synthase II: fabF.
Step 26: 3-Oxohexadecanoyl-[acp] => (3R)-3-Hydroxypalmitoyl-[acyl-carrier protein]. (3R)-3-Hydroxypalmitoyl-[acyl-carrier protein] + NADP+ <=> 3-Oxohexadecanoyl-[acp] + NADPH + H+ (R04543, EC 1.1.1.100). Catalysed by 3-oxoacyl-[acyl-carrier protein] reductase: KFV11_02500, fabG, KFV11_04925.
Step 27: (3R)-3-Hydroxypalmitoyl-[acyl-carrier protein] => trans-Hexadec-2-enoyl-[acp]. (3R)-3-Hydroxypalmitoyl-[acyl-carrier protein] <=> trans-Hexadec-2-enoyl-[acp] + H2O (R04544, EC 4.2.1.59). Catalysed by 3-hydroxyacyl-[acyl-carrier-protein] dehydratase: fabZ.
Step 28: trans-Hexadec-2-enoyl-[acp] => Hexadecanoyl-[acp]. Hexadecanoyl-[acp] + NAD+ <=> trans-Hexadec-2-enoyl-[acp] + NADH + H+ (R04969, EC 1.3.1.9). Catalysed by enoyl-[acyl-carrier protein] reductase I: fabI. Alternatively: Hexadecanoyl-[acp] + NADP+ <=> trans-Hexadec-2-enoyl-[acp] + NADPH + H+ (R04970, EC 1.3.1.10). Catalysed by enoyl-[acyl-carrier protein] reductase I: fabI.

Fatty acid biosynthesis, initiation (module M00082, complete in this genome)
Step 1: Acetyl-CoA => Malonyl-CoA. ATP + Acetyl-CoA + HCO3- <=> ADP + Orthophosphate + Malonyl-CoA (R00742, EC 6.4.1.2). Catalysed by acetyl-CoA carboxylase, biotin carboxylase subunit: KFV11_05765, accC (KFV11_06490); acetyl-CoA carboxylase carboxyl transferase subunit alpha: KFV11_07695; acetyl-CoA carboxylase carboxyl transferase subunit beta: KFV11_07700; acetyl-CoA carboxylase biotin carboxyl carrier protein: KFV11_05760, accB (KFV11_06495).
Step 2: Malonyl-CoA => Malonyl-[acyl-carrier protein]. Malonyl-CoA + Acyl-carrier protein <=> CoA + Malonyl-[acyl-carrier protein] (R01626, EC 2.3.1.39). Catalysed by [acyl-carrier-protein] S-malonyltransferase: fabD (KFV11_04560).
Step 3: From the substrate of step 1: Acetyl-CoA => Acetyl-[acyl-carrier protein]. Reaction R01624.
Step 4: Acetyl-[acyl-carrier protein] + Malonyl-[acyl-carrier protein] => Acetoacetyl-[acp]. Reaction R04355 (fabF), as in step 1 of module M00083.
  Alternative to steps 3-4: Acetyl-CoA + Malonyl-[acyl-carrier protein] => Acetoacetyl-[acp]. Acetyl-CoA + Malonyl-[acyl-carrier protein] <=> Acetoacetyl-[acp] + CoA + CO2 (R10707, EC 2.3.1.180). Catalysed by 3-oxoacyl-[acyl-carrier-protein] synthase III: KFV11_03530.

Further reactions
  trans-Hexadec-2-enoyl-CoA <=> (S)-3-Hydroxyhexadecanoyl-CoA. (S)-3-Hydroxyhexadecanoyl-CoA <=> trans-Hexadec-2-enoyl-CoA + H2O (R04738, EC 4.2.1.17). Catalysed by enoyl-CoA hydratase: KFV11_07420.
  trans-Tetradec-2-enoyl-CoA <=> (S)-3-Hydroxytetradecanoyl-CoA. (S)-3-Hydroxytetradecanoyl-CoA <=> trans-Tetradec-2-enoyl-CoA + H2O (R04740, EC 4.2.1.17). Catalysed by enoyl-CoA hydratase: KFV11_07420.
  2-trans-Dodecenoyl-CoA <=> (S)-3-Hydroxydodecanoyl-CoA. (S)-3-Hydroxydodecanoyl-CoA <=> 2-trans-Dodecenoyl-CoA + H2O (R04170, EC 4.2.1.17). Catalysed by enoyl-CoA hydratase: KFV11_07420.
  trans-Dec-2-enoyl-CoA <=> (S)-Hydroxydecanoyl-CoA. (S)-Hydroxydecanoyl-CoA <=> trans-Dec-2-enoyl-CoA + H2O (R04744, EC 4.2.1.17). Catalysed by enoyl-CoA hydratase: KFV11_07420.
  trans-Oct-2-enoyl-CoA <=> (S)-3-Hydroxyoctanoyl-CoA. (S)-3-Hydroxyoctanoyl-CoA <=> trans-Oct-2-enoyl-CoA + H2O (R04746, EC 4.2.1.17). Catalysed by enoyl-CoA hydratase: KFV11_07420.
  Hexanoyl-CoA => trans-Hex-2-enoyl-CoA. Hexanoyl-CoA + FAD <=> trans-Hex-2-enoyl-CoA + FADH2 (R04751, EC 1.3.8.1). Catalysed by butyryl-CoA dehydrogenase: KFV11_10125.
  3-Oxohexanoyl-CoA <=> Butanoyl-CoA + Acetyl-CoA. Acetyl-CoA + Butanoyl-CoA <=> CoA + 3-Oxohexanoyl-CoA (R01177, EC 2.3.1.9). Catalysed by acetyl-CoA C-acetyltransferase: KFV11_00845, KFV11_10135.
  Butanoyl-CoA <=> Crotonoyl-CoA. Butanoyl-CoA + FAD <=> FADH2 + Crotonoyl-CoA (R01175, EC 1.3.8.1). Catalysed by butyryl-CoA dehydrogenase: KFV11_10125.
  Crotonoyl-CoA <=> (S)-3-Hydroxybutanoyl-CoA. (S)-3-Hydroxybutanoyl-CoA <=> Crotonoyl-CoA + H2O (R03026, EC 4.2.1.17). Catalysed by enoyl-CoA hydratase: KFV11_07420.
  Acetoacetyl-CoA <=> Acetyl-CoA. 2 Acetyl-CoA <=> CoA + Acetoacetyl-CoA (R00238, EC 2.3.1.9). Catalysed by acetyl-CoA C-acetyltransferase: KFV11_00845, KFV11_10135.
  Hexadecanoyl-[acp] => 3-Oxostearoyl-[acp]. Hexadecanoyl-[acp] + Malonyl-[acyl-carrier protein] <=> 3-Oxostearoyl-[acp] + Acyl-carrier protein + CO2 (R07762, EC 2.3.1.179). Catalysed by 3-oxoacyl-[acyl-carrier-protein] synthase II: fabF.
  3-Oxostearoyl-[acp] => (3R)-3-Hydroxyoctadecanoyl-[acyl-carrier protein]. 3-Oxostearoyl-[acp] + NADPH + H+ <=> (3R)-3-Hydroxyoctadecanoyl-[acyl-carrier protein] + NADP+ (R07763, EC 1.1.1.100). Catalysed by 3-oxoacyl-[acyl-carrier protein] reductase: KFV11_02500, fabG, KFV11_04925.
  (3R)-3-Hydroxyoctadecanoyl-[acyl-carrier protein] => (2E)-Octadecenoyl-[acp]. (3R)-3-Hydroxyoctadecanoyl-[acyl-carrier protein] <=> (2E)-Octadecenoyl-[acp] + H2O (R07764, EC 2.3.1.-, 4.2.1.-). Catalysed by 3-hydroxyacyl-[acyl-carrier-protein] dehydratase: fabZ.
  (2E)-Octadecenoyl-[acp] => Octadecanoyl-[acyl-carrier protein]. (2E)-Octadecenoyl-[acp] + NADH + H+ <=> Octadecanoyl-[acyl-carrier protein] + NAD+ (R07765, EC 1.3.1.9). Catalysed by enoyl-[acyl-carrier protein] reductase I: fabI.

Modules complete in this genome
  Fatty acid biosynthesis, initiation (M00082)
  Fatty acid biosynthesis, elongation (M00083)

Related pathways
  Citrate cycle (TCA cycle)
